Pathway: Biosynthesis of secondary metabolites - Indicator indicator (greater honeyguide) (part 1 of 2)
KEGG pathway iin01110
Organism: Indicator indicator (greater honeyguide) (Eukaryotes > Animals > Birds > other Telluraves)
The steps and any description are KEGG's general ones. This genome's genes are matched to them by orthology.
Only part of this genome's gene assignments is listed here.
Class: Pathway map

C10-C20 isoprenoid biosynthesis, non-plant eukaryotes (module M00367, complete in this genome)
1. Dimethylallyl diphosphate + Isopentenyl diphosphate <=> Geranyl diphosphate. Dimethylallyl diphosphate + Isopentenyl diphosphate <=> Diphosphate + Geranyl diphosphate (R01658, EC 2.5.1.1). Catalysed by farnesyl diphosphate synthase: FDPS (128978890); geranylgeranyl diphosphate synthase, type III: GGPS1 (128976093).
2. Geranyl diphosphate + Isopentenyl diphosphate <=> trans,trans-Farnesyl diphosphate. Geranyl diphosphate + Isopentenyl diphosphate <=> Diphosphate + trans,trans-Farnesyl diphosphate (R02003, EC 2.5.1.10). Catalysed by farnesyl diphosphate synthase: FDPS; geranylgeranyl diphosphate synthase, type III: GGPS1.
3. trans,trans-Farnesyl diphosphate + Isopentenyl diphosphate <=> Geranylgeranyl diphosphate. trans,trans-Farnesyl diphosphate + Isopentenyl diphosphate <=> Diphosphate + Geranylgeranyl diphosphate (R02061, EC 2.5.1.29). Catalysed by geranylgeranyl diphosphate synthase, type III: GGPS1.

Photorespiration (module M00532, partly present)
1. D-Ribulose 1,5-bisphosphate <=> 2-Phosphoglycolate + 3-Phospho-D-glycerate. Reaction R03140.
2. 2-Phosphoglycolate <=> Glycolate. 2-Phosphoglycolate + H2O <=> Glycolate + Orthophosphate (R01334, EC 3.1.3.18). Catalysed by phosphoglycolate phosphatase: PGP (128974433).
3. Glycolate + Oxygen <=> Glyoxylate + Hydrogen peroxide (R00475, EC 1.1.3.15). Catalysed by (S)-2-hydroxy-acid oxidase: HAO1 (128968996), HAO2 (128970698).
4. Hydrogen peroxide <=> Oxygen. 2 Hydrogen peroxide <=> Oxygen + 2 H2O (R00009, EC 1.11.1.6). Catalysed by catalase: CAT (128973842).
5. From the product of step 3: Glyoxylate + L-Glutamate <=> 2-Oxoglutarate + Glycine. Glycine + 2-Oxoglutarate <=> Glyoxylate + L-Glutamate (R00372, EC 2.6.1.44). Catalysed by alanine-glyoxylate transaminase / (R)-3-amino-2-methylpropionate-pyruvate transaminase: AGXT2 (128979534); alanine-glyoxylate transaminase / serine-glyoxylate transaminase / serine-pyruvate transaminase: AGXT (128970714).
- Alternative to step 5: Glyoxylate => Glycine. L-Alanine + Glyoxylate <=> Pyruvate + Glycine (R00369, EC 2.6.1.44). Catalysed by alanine-glyoxylate transaminase / (R)-3-amino-2-methylpropionate-pyruvate transaminase: AGXT2; alanine-glyoxylate transaminase / serine-glyoxylate transaminase / serine-pyruvate transaminase: AGXT.
6. Glycine <=> L-Serine. Reaction R00945.
7. L-Serine + Glyoxylate <=> Hydroxypyruvate + Glycine (R00588, EC 2.6.1.45). Catalysed by alanine-glyoxylate transaminase / serine-glyoxylate transaminase / serine-pyruvate transaminase: AGXT.
8. Hydroxypyruvate <=> D-Glycerate. D-Glycerate + NAD+ <=> Hydroxypyruvate + NADH + H+ (R01388, EC 1.1.1.81). Catalysed by glyoxylate/hydroxypyruvate reductase: GRHPR (128979955). Alternatively: D-Glycerate + NADP+ <=> Hydroxypyruvate + NADPH + H+ (R01392, EC 1.1.1.79, 1.1.1.81). Catalysed by glyoxylate/hydroxypyruvate reductase: GRHPR.
9. D-Glycerate <=> 3-Phospho-D-glycerate. Reaction R01514.
10. From the product of step 7: Glycine <=> Ammonia. Glycine + Tetrahydrofolate + NAD+ <=> 5,10-Methylenetetrahydrofolate + Ammonia + CO2 + NADH + H+ (R01221, EC 1.4.1.27). Catalysed by dihydrolipoyl dehydrogenase: DLD (128980850); glycine cleavage system T protein (aminomethyltransferase): AMT (128971621); glycine cleavage system H protein: GCSH (128973494).

Heme biosynthesis, plants and bacteria, glutamate => heme (module M00121, partly present)
1. L-Glutamate <=> L-Glutamyl-tRNA(Glu). tRNA(Glu) + L-Glutamate + ATP <=> L-Glutamyl-tRNA(Glu) + Diphosphate + AMP (R05578, EC 6.1.1.17). Catalysed by glutamyl-tRNA synthetase: EARS2 (128974616); bifunctional glutamyl/prolyl-tRNA synthetase: EPRS1 (128975728).
2. L-Glutamyl-tRNA(Glu) <=> (S)-4-Amino-5-oxopentanoate. Reaction R04109.
3. (S)-4-Amino-5-oxopentanoate <=> 5-Aminolevulinate. Reaction R02272.
4. 5-Aminolevulinate <=> Porphobilinogen. 2 5-Aminolevulinate <=> Porphobilinogen + 2 H2O (R00036, EC 4.2.1.24). Catalysed by porphobilinogen synthase: ALAD (128976282).
5. Porphobilinogen <=> Hydroxymethylbilane. 4 Porphobilinogen + H2O <=> Hydroxymethylbilane + 4 Ammonia (R00084, EC 2.5.1.61). Catalysed by hydroxymethylbilane synthase: HMBS (128977850).
6. Hydroxymethylbilane <=> Uroporphyrinogen III. Hydroxymethylbilane <=> Uroporphyrinogen III + H2O (R03165, EC 4.2.1.75). Catalysed by uroporphyrinogen-III synthase: UROS (128967979).
7. Uroporphyrinogen III <=> Coproporphyrinogen III. Uroporphyrinogen III <=> Coproporphyrinogen III + 4 CO2 (R03197, EC 4.1.1.37). Catalysed by uroporphyrinogen decarboxylase: UROD (128969333).
8. Coproporphyrinogen III <=> Protoporphyrinogen IX. Coproporphyrinogen III + Oxygen <=> Protoporphyrinogen IX + 2 CO2 + 2 H2O (R03220, EC 1.3.3.3). Catalysed by coproporphyrinogen III oxidase: CPOX (128981664).
9. Protoporphyrinogen IX => Protoporphyrin. Reaction R03222 or R09489 or R12605.
10. Protoporphyrin <=> Heme. Reaction R00310.

C5 isoprenoid biosynthesis, mevalonate pathway (module M00095, partly present)
1. Acetyl-CoA <=> Acetoacetyl-CoA. 2 Acetyl-CoA <=> CoA + Acetoacetyl-CoA (R00238, EC 2.3.1.16, 2.3.1.9). Catalysed by acetyl-CoA C-acetyltransferase: ACAT2 (128977918), ACAT1 (128981422); acetyl-CoA acyltransferase 2: ACAA2 (128979443); acetyl-CoA acyltransferase: HADHB (128968871); acetyl-CoA acyltransferase 1: ACAA1 (128973686).
2. Acetoacetyl-CoA + Acetyl-CoA <=> (S)-3-Hydroxy-3-methylglutaryl-CoA. Reaction R01978.
3. (S)-3-Hydroxy-3-methylglutaryl-CoA <=> (R)-Mevalonate. (R)-Mevalonate + CoA + 2 NADP+ <=> (S)-3-Hydroxy-3-methylglutaryl-CoA + 2 NADPH + 2 H+ (R02082, EC 1.1.1.34). Catalysed by hydroxymethylglutaryl-CoA reductase (NADPH): HMGCR (128979222).
4. (R)-Mevalonate <=> (R)-5-Phosphomevalonate. ATP + (R)-Mevalonate <=> ADP + (R)-5-Phosphomevalonate (R02245, EC 2.7.1.36). Catalysed by mevalonate kinase: MVK (128975689).
5. (R)-5-Phosphomevalonate <=> (R)-5-Diphosphomevalonate. ATP + (R)-5-Phosphomevalonate <=> ADP + (R)-5-Diphosphomevalonate (R03245, EC 2.7.4.2). Catalysed by phosphomevalonate kinase: PMVK (128978948).
6. (R)-5-Diphosphomevalonate <=> Isopentenyl diphosphate. Reaction R01121.
7. Isopentenyl diphosphate <=> Dimethylallyl diphosphate. Reaction R01123.

Ornithine-ammonia cycle (module M00978, partly present)
1. Ammonia <=> L-Glutamine. ATP + L-Glutamate + Ammonia <=> ADP + Orthophosphate + L-Glutamine (R00253, EC 6.3.1.2). Catalysed by glutamine synthetase: GLUL (128969206), 128976275.
2. L-Glutamine <=> Carbamoyl phosphate. 2 ATP + L-Glutamine + HCO3- + H2O <=> 2 ADP + Orthophosphate + L-Glutamate + Carbamoyl phosphate (R00575, EC 6.3.5.5). Catalysed by carbamoyl-phosphate synthase / aspartate carbamoyltransferase / dihydroorotase: CAD (128969117).
3. Carbamoyl phosphate <=> L-Citrulline. Carbamoyl phosphate + L-Ornithine <=> Orthophosphate + L-Citrulline (R01398, EC 2.1.3.3). Catalysed by ornithine carbamoyltransferase: OTC (128972947).
4. L-Citrulline <=> N-(L-Arginino)succinate. ATP + L-Citrulline + L-Aspartate <=> AMP + Diphosphate + N-(L-Arginino)succinate (R01954, EC 6.3.4.5). Catalysed by argininosuccinate synthase: ASS1 (128976262).
5. N-(L-Arginino)succinate <=> L-Arginine. Reaction R01086.
6. L-Arginine <=> CO2 + Ammonia. Reaction R13308.

Further reactions
- Delta7-Avenasterol <=> 5-Dehydroavenasterol. Delta7-Avenasterol + 2 Ferrocytochrome b5 + Oxygen + 2 H+ <=> 5-Dehydroavenasterol + 2 Ferricytochrome b5 + 2 H2O (R07486, EC 1.14.19.20). Catalysed by Delta7-sterol 5-desaturase: SC5D (128977982).
- Isofucosterol <=> beta-Sitosterol. Isofucosterol + NADPH + H+ <=> beta-Sitosterol + NADP+ (R07488, EC 1.3.1.-). Catalysed by Delta24-sterol reductase: DHCR24 (128980389).
- Episterol <=> 5-Dehydroepisterol. Episterol + 2 Ferrocytochrome b5 + Oxygen + 2 H+ <=> 5-Dehydroepisterol + 2 Ferricytochrome b5 + 2 H2O (R07491, EC 1.14.19.20). Catalysed by Delta7-sterol 5-desaturase: SC5D.
- 24-Methylenecholesterol <=> Campesterol. 24-Methylenecholesterol + NADPH + H+ <=> Campesterol + NADP+ (R07493, EC 1.3.1.-). Catalysed by Delta24-sterol reductase: DHCR24.
- trans,trans-Farnesyl diphosphate <=> Presqualene diphosphate. 2 trans,trans-Farnesyl diphosphate <=> Diphosphate + Presqualene diphosphate (R00702, EC 2.5.1.21). Catalysed by farnesyl-diphosphate farnesyltransferase: FDFT1 (128969022).
- Presqualene diphosphate <=> Squalene. Presqualene diphosphate + NADPH + H+ <=> Diphosphate + Squalene + NADP+ (R02872, EC 2.5.1.21). Catalysed by farnesyl-diphosphate farnesyltransferase: FDFT1.
- Squalene <=> (S)-2,3-Epoxysqualene. Squalene + Oxygen + [Reduced NADPH---hemoprotein reductase] <=> (S)-2,3-Epoxysqualene + [Oxidized NADPH---hemoprotein reductase] + H2O (R02874, EC 1.14.14.17). Catalysed by squalene monooxygenase: SQLE (128970420).
- (S)-2,3-Epoxysqualene <=> Lanosterol (R03199, EC 5.4.99.7). Catalysed by lanosterol synthase: LSS (128966983).
- 4,4-Dimethyl-5alpha-cholesta-8,14,24-trien-3beta-ol <=> 14-Demethyllanosterol. 14-Demethyllanosterol + NADP+ <=> 4,4-Dimethyl-5alpha-cholesta-8,14,24-trien-3beta-ol + NADPH + H+ (R05639, EC 1.3.1.70). Catalysed by Delta14-sterol reductase (lamin-B receptor): LBR (128977150).
- 14-Demethyllanosterol <=> 4alpha-Methylzymosterol-4-carboxylate. 14-Demethyllanosterol + 6 Ferrocytochrome b5 + 3 Oxygen + 6 H+ <=> 4alpha-Methylzymosterol-4-carboxylate + 6 Ferricytochrome b5 + 4 H2O (R07509, EC 1.14.18.9). Catalysed by methylsterol monooxygenase: MSMO1 (128968658).
- 4alpha-Methylzymosterol <=> 4alpha-Carboxy-5alpha-cholesta-8,24-dien-3beta-ol. 4alpha-Methylzymosterol + 6 Ferrocytochrome b5 + 3 Oxygen + 6 H+ <=> 4alpha-Carboxy-5alpha-cholesta-8,24-dien-3beta-ol + 6 Ferricytochrome b5 + 4 H2O (R12403, EC 1.14.18.9). Catalysed by methylsterol monooxygenase: MSMO1.
- OPC8-CoA <=> trans-2-Enoyl-OPC8-CoA. OPC8-CoA + FAD <=> trans-2-Enoyl-OPC8-CoA + FADH2 (R07888, EC 1.3.3.6). Catalysed by acyl-CoA oxidase: ACOX3 (128974790), ACOX1 (128976419).
- 3-Oxo-OPC8-CoA <=> OPC6-CoA. OPC6-CoA + Acetyl-CoA <=> CoA + 3-Oxo-OPC8-CoA (R07891, EC 2.3.1.16). Catalysed by acetyl-CoA acyltransferase 1: ACAA1.
- OPC6-CoA <=> trans-2-Enoyl-OPC6-CoA. OPC6-CoA + FAD <=> trans-2-Enoyl-OPC6-CoA + FADH2 (R07892, EC 1.3.3.6). Catalysed by acyl-CoA oxidase: ACOX3, ACOX1.
- 3-Oxo-OPC6-CoA <=> OPC4-CoA. OPC4-CoA + Acetyl-CoA <=> CoA + 3-Oxo-OPC6-CoA (R07895, EC 2.3.1.16). Catalysed by acetyl-CoA acyltransferase 1: ACAA1.
- OPC4-CoA <=> trans-2-Enoyl-OPC4-CoA. OPC4-CoA + FAD <=> trans-2-Enoyl-OPC4-CoA + FADH2 (R07896, EC 1.3.3.6). Catalysed by acyl-CoA oxidase: ACOX3, ACOX1.
- 3-Oxo-OPC4-CoA <=> (+)-7-Isojasmonic acid CoA. (+)-7-Isojasmonic acid CoA + Acetyl-CoA <=> CoA + 3-Oxo-OPC4-CoA (R07899, EC 2.3.1.16). Catalysed by acetyl-CoA acyltransferase 1: ACAA1.
- Riboflavin <=> FMN. ATP + Riboflavin <=> ADP + FMN (R00549, EC 2.7.1.26). Catalysed by riboflavin kinase: RFK (128979263).
- FMN <=> FAD. ATP + FMN <=> Diphosphate + FAD (R00161, EC 2.7.7.2). Catalysed by FAD synthetase: FLAD1 (128978903).
- D-Mannose 6-phosphate <=> D-Mannose 1-phosphate (R01818, EC 5.4.2.8). Catalysed by phosphomannomutase: PMM1 (128971208), PMM2 (128974482).
- Glycine <=> 5-Aminolevulinate. Succinyl-CoA + Glycine <=> 5-Aminolevulinate + CoA + CO2 (R00830, EC 2.3.1.37). Catalysed by 5-aminolevulinate synthase: ALAS1 (128971669).
- L-Methionine <=> S-Adenosyl-L-methionine. Orthophosphate + Diphosphate + S-Adenosyl-L-methionine <=> ATP + L-Methionine + H2O (R00177, EC 2.5.1.6). Catalysed by S-adenosylmethionine synthetase: MAT1A (128968250), MAT2B (128972957), 128979392, MAT2A (128980129).
- L-Tryptophan <=> Tryptamine. L-Tryptophan <=> Tryptamine + CO2 (R00685, EC 4.1.1.105, 4.1.1.28). Catalysed by aromatic-L-amino-acid/L-tryptophan decarboxylase: DDC (128967542).
- Citrate <=> cis-Aconitate. Citrate <=> cis-Aconitate + H2O (R01325, EC 4.2.1.3). Catalysed by aconitate hydratase: ACO2 (128971024), ACO1 (128979160).
- cis-Aconitate <=> Isocitrate. Isocitrate <=> cis-Aconitate + H2O (R01900, EC 4.2.1.3). Catalysed by aconitate hydratase: ACO2, ACO1.
- (S)-Malate <=> Oxaloacetate. (S)-Malate + NAD+ <=> Oxaloacetate + NADH + H+ (R00342, EC 1.1.1.37). Catalysed by malate dehydrogenase: MDH1 (128968856); malate dehydrogenase: MDH2 (128976831).
- L-Aspartate <=> beta-Alanine. L-Aspartate <=> beta-Alanine + CO2 (R00489, EC 4.1.1.15). Catalysed by glutamate decarboxylase: GAD1 (128967365), GAD2 (128973584).
- dTDP-glucose <=> dTDP-4-oxo-6-deoxy-D-glucose. dTDP-glucose <=> dTDP-4-oxo-6-deoxy-D-glucose + H2O (R06513, EC 4.2.1.46). Catalysed by dTDP-glucose 4,6-dehydratase: TGDS (128981779).
- Phenylpyruvate <=> L-Phenylalanine. L-Phenylalanine + 2-Oxoglutarate <=> Phenylpyruvate + L-Glutamate (R00694, EC 2.6.1.1, 2.6.1.5). Catalysed by tyrosine aminotransferase: TAT (128973318); aspartate aminotransferase, mitochondrial: GOT2 (128973301).
- 24-Methylenecholesterol <=> 24-epi-Campesterol. 24-Methylenecholesterol + NADPH + H+ <=> 24-epi-Campesterol + NADP+ (R11096, EC 1.3.1.-). Catalysed by Delta24-sterol reductase: DHCR24.
- trans,trans-Farnesyl diphosphate <=> ditrans,polycis-Polyprenyl diphosphate. trans,trans-Farnesyl diphosphate + n Isopentenyl diphosphate <=> ditrans,polycis-Polyprenyl diphosphate + n Diphosphate (R05556, EC 2.5.1.87). Catalysed by ditrans,polycis-polyprenyl diphosphate synthase: DHDDS (128977581); dehydrodolichyl diphosphate syntase complex subunit NUS1: NUS1 (128976019).
- trans,trans-Farnesyl diphosphate <=> S-Farnesyl protein. trans,trans-Farnesyl diphosphate + Protein-cysteine <=> S-Farnesyl protein + Diphosphate (R09844, EC 2.5.1.58). Catalysed by protein farnesyltransferase subunit beta: FNTB (128973932); protein farnesyltransferase/geranylgeranyltransferase type-1 subunit alpha: FNTA (128979396).
- S-Farnesyl protein <=> Protein C-terminal S-farnesyl-L-cysteine. S-Farnesyl protein + H2O <=> Protein C-terminal S-farnesyl-L-cysteine + Peptide (R09845, EC 3.4.24.84). Catalysed by STE24 endopeptidase: ZMPSTE24 (128977691).
- Protein C-terminal S-farnesyl-L-cysteine <=> Protein C-terminal S-farnesyl-L-cysteine methyl ester. S-Adenosyl-L-methionine + Protein C-terminal S-farnesyl-L-cysteine <=> S-Adenosyl-L-homocysteine + Protein C-terminal S-farnesyl-L-cysteine methyl ester (R04496, EC 2.1.1.100). Catalysed by protein-S-isoprenylcysteine O-methyltransferase: ICMT (128977307).
- Zymosterol <=> 5alpha-Cholest-8-en-3beta-ol. Zymosterol + NADPH + H+ <=> 5alpha-Cholest-8-en-3beta-ol + NADP+ (R07498, EC 1.3.1.72). Catalysed by Delta24-sterol reductase: DHCR24.
- Acetyl-CoA + Oxaloacetate <=> Citrate. ATP + Citrate + CoA <=> ADP + Orthophosphate + Acetyl-CoA + Oxaloacetate (R00352, EC 2.3.3.8). Catalysed by ATP citrate (pro-S)-lyase: ACLY (128978827).
- Acetyl-CoA <=> Malonyl-CoA. ATP + Acetyl-CoA + HCO3- <=> ADP + Orthophosphate + Malonyl-CoA (R00742, EC 6.4.1.2). Catalysed by acetyl-CoA carboxylase / biotin carboxylase 2: ACACB (128975572); acetyl-CoA carboxylase / biotin carboxylase 1: ACACA (128976786).
- Acetaldehyde <=> Acetate. Acetaldehyde + NAD+ + H2O <=> Acetate + NADH + H+ (R00710, EC 1.2.1.3). Catalysed by aldehyde dehydrogenase family 9 member A1: ALDH9A1 (128969329); aldehyde dehydrogenase family 7 member A1: ALDH7A1 (128979192).
- Acetate <=> Acetyl-CoA. ATP + Acetate + CoA <=> AMP + Diphosphate + Acetyl-CoA (R00235, EC 6.2.1.1). Catalysed by acetyl-CoA synthetase: ACSS2 (128975044), ACSS1 (128979201), 128981773.
- Propanoyl-CoA + Acetyl-CoA <=> 2-Methylacetoacetyl-CoA. Propanoyl-CoA + Acetyl-CoA <=> CoA + 2-Methylacetoacetyl-CoA (R00927, EC 2.3.1.16). Catalysed by acetyl-CoA acyltransferase 2: ACAA2; acetyl-CoA acyltransferase: HADHB; acetyl-CoA acyltransferase 1: ACAA1.
- Very-long-chain acyl-CoA + Malonyl-CoA <=> Very-long-chain 3-oxoacyl-CoA. Very-long-chain acyl-CoA + Malonyl-CoA <=> Very-long-chain 3-oxoacyl-CoA + CO2 + CoA (R10825, EC 2.3.1.199). Catalysed by elongation of very long chain fatty acids protein 5: ELOVL5 (128968865); elongation of very long chain fatty acids protein 4: ELOVL4 (128980642), 128981187; elongation of very long chain fatty acids protein 7: ELOVL7 (128979513).
- (9Z,12Z,15Z)-Octadecatrienoic acid <=> Stearidonic acid. (9Z,12Z,15Z)-Octadecatrienoic acid + Reduced acceptor + Oxygen <=> Stearidonic acid + Acceptor + 2 H2O (R07861, EC 1.14.19.-). Catalysed by acyl-CoA 6-desaturase (Delta-6 desaturase): FADS2 (128973976).
- L-Aspartate <=> Oxaloacetate. L-Aspartate + 2-Oxoglutarate <=> Oxaloacetate + L-Glutamate (R00355, EC 2.6.1.1). Catalysed by aspartate aminotransferase, mitochondrial: GOT2.
- Pyruvate <=> Phosphoenolpyruvate. ATP + Pyruvate <=> ADP + Phosphoenolpyruvate (R00200, EC 2.7.1.40). Catalysed by pyruvate kinase: PKM (128972303).
- Pyruvate <=> Acetyl-CoA. Pyruvate + CoA + NAD+ <=> Acetyl-CoA + CO2 + NADH + H+ (R00209, EC 1.2.1.104). Catalysed by pyruvate dehydrogenase E1 component subunit beta: PDHB (128971769); dihydrolipoyl dehydrogenase: DLD; pyruvate dehydrogenase E2 component (dihydrolipoyllysine-residue acetyltransferase): DLAT (128978001).
- Oxaloacetate <=> Phosphoenolpyruvate. GTP + Oxaloacetate <=> GDP + Phosphoenolpyruvate + CO2 (R00431, EC 4.1.1.32). Catalysed by phosphoenolpyruvate carboxykinase (GTP): PCK1 (128975017).
- Oxaloacetate <=> Phosphoenolpyruvate. ITP + Oxaloacetate <=> IDP + Phosphoenolpyruvate + CO2 (R00726, EC 4.1.1.32). Catalysed by phosphoenolpyruvate carboxykinase (GTP): PCK1.
- 3,4-Dihydroxy-L-phenylalanine <=> Dopamine. 3,4-Dihydroxy-L-phenylalanine <=> Dopamine + CO2 (R02080, EC 4.1.1.28). Catalysed by aromatic-L-amino-acid/L-tryptophan decarboxylase: DDC.
- Dopamine <=> 3,4-Dihydroxyphenylacetaldehyde. Dopamine + H2O + Oxygen <=> 3,4-Dihydroxyphenylacetaldehyde + Ammonia + Hydrogen peroxide (R04300, EC 1.4.3.21, 1.4.3.4). Catalysed by monoamine oxidase: 128968231, MAOB (128977756); primary-amine oxidase: 128978768.
- L-Tyrosine <=> 3,4-Dihydroxy-L-phenylalanine. L-Tyrosine + Oxygen <=> 3,4-Dihydroxy-L-phenylalanine + H2O (R00731, EC 1.14.18.1). Catalysed by tyrosinase: TYR (128970907).
- L-Tyrosine <=> 3-(4-Hydroxyphenyl)pyruvate. L-Tyrosine + 2-Oxoglutarate <=> 3-(4-Hydroxyphenyl)pyruvate + L-Glutamate (R00734, EC 2.6.1.1, 2.6.1.5). Catalysed by tyrosine aminotransferase: TAT; aspartate aminotransferase, mitochondrial: GOT2.
- L-Tyrosine <=> Tyramine. L-Tyrosine <=> Tyramine + CO2 (R00736, EC 4.1.1.28). Catalysed by aromatic-L-amino-acid/L-tryptophan decarboxylase: DDC.
- Tyramine <=> Dopamine. Tyramine + Oxygen + NADH + H+ <=> Dopamine + NAD+ + H2O (R02383, EC 1.14.18.1). Catalysed by tyrosinase: TYR.
- Menaquinol <=> 2,3-Epoxymenaquinone. 2,3-Epoxymenaquinone + Gla protein + H2O <=> Menaquinol + Gla protein precursor + CO2 + Oxygen (R09991, EC 4.1.1.90). Catalysed by vitamin K-dependent gamma-carboxylase: GGCX (128980139).
- Menaquinone <=> 2,3-Epoxymenaquinone. 2,3-Epoxymenaquinone + Dithiothreitol <=> Menaquinone + Oxidized dithiothreitol + H2O (R09992, EC 1.17.4.4). Catalysed by vitamin-K-epoxide reductase (warfarin-sensitive): VKORC1L1 (128976956).
- Phylloquinone <=> Vitamin K1 epoxide. Phylloquinone + Oxidized dithiothreitol + H2O <=> Vitamin K1 epoxide + Dithiothreitol (R03511, EC 1.17.4.4). Catalysed by vitamin-K-epoxide reductase (warfarin-sensitive): VKORC1L1.
- Phylloquinol <=> Vitamin K1 epoxide. Gla protein + Vitamin K1 epoxide + H2O <=> Gla protein precursor + Phylloquinol + CO2 + Oxygen (R05144, EC 4.1.1.90). Catalysed by vitamin K-dependent gamma-carboxylase: GGCX.
- 2-Oxoglutarate <=> Succinyl-CoA. 2-Oxoglutarate + CoA + NAD+ <=> Succinyl-CoA + CO2 + NADH + H+ (R08549, EC 1.2.1.105). Catalysed by 2-oxoglutarate dehydrogenase E1 component: OGDHL (128967851), OGDH (128980146); dihydrolipoyl dehydrogenase: DLD; 2-oxoglutarate dehydrogenase E2 component (dihydrolipoamide succinyltransferase): DLST (128966829).
- L-Glutamate <=> L-Glutamyl 5-phosphate. ATP + L-Glutamate <=> ADP + L-Glutamyl 5-phosphate (R00239, EC 2.7.2.11). Catalysed by delta-1-pyrroline-5-carboxylate synthetase: ALDH18A1 (128980568).
- Uroporphyrinogen I <=> Coproporphyrinogen I. Uroporphyrinogen I <=> Coproporphyrinogen I + 4 CO2 (R04972, EC 4.1.1.37). Catalysed by uroporphyrinogen decarboxylase: UROD.
- Heme <=> Biliverdin. Heme + 3 [Reduced NADPH---hemoprotein reductase] + 3 Oxygen <=> Biliverdin + CO + Fe2+ + 3 [Oxidized NADPH---hemoprotein reductase] + 3 H2O (R00311, EC 1.14.14.18). Catalysed by heme oxygenase 1: HMOX1 (128971216).
- Heme <=> Heme O. Heme + H2O + trans,trans-Farnesyl diphosphate <=> Heme O + Diphosphate (R07411, EC 2.5.1.141). Catalysed by heme o synthase: 128976609.
- 3-Phospho-D-glycerate <=> 3-Phospho-D-glyceroyl phosphate. ATP + 3-Phospho-D-glycerate <=> ADP + 3-Phospho-D-glyceroyl phosphate (R01512, EC 2.7.2.3). Catalysed by phosphoglycerate kinase: PGK1 (128972497).
- L-Serine <=> O-Phospho-L-serine. O-Phospho-L-serine + H2O <=> L-Serine + Orthophosphate (R00582, EC 3.1.3.3). Catalysed by phosphoserine phosphatase: PSPH (128976942).
- O-Phospho-L-serine <=> 3-Phosphonooxypyruvate. O-Phospho-L-serine + 2-Oxoglutarate <=> 3-Phosphonooxypyruvate + L-Glutamate (R04173, EC 2.6.1.52). Catalysed by phosphoserine aminotransferase: PSAT1 (128979560).
- L-Serine <=> L-Cysteine. L-Serine + Hydrogen sulfide <=> L-Cysteine + H2O (R00891, EC 4.2.1.22). Catalysed by cystathionine beta-synthase: 128980695.
- L-Serine <=> L-Cystathionine. L-Serine + L-Homocysteine <=> L-Cystathionine + H2O (R01290, EC 4.2.1.22). Catalysed by cystathionine beta-synthase: 128980695.
- L-Cystathionine <=> L-Homocysteine. L-Cystathionine + H2O <=> L-Homocysteine + Ammonia + Pyruvate (R01286, EC 4.4.1.13). Catalysed by kynurenine---oxoglutarate transaminase / cysteine-S-conjugate beta-lyase / glutamine---phenylpyruvate transaminase: KYAT3 (128969726), KYAT1 (128976365).
- L-Homocysteine <=> L-Methionine. Betaine + L-Homocysteine <=> N,N-Dimethylglycine + L-Methionine (R02821, EC 2.1.1.5). Catalysed by betaine-homocysteine S-methyltransferase: 128979501.
- D-Glycerate <=> 2-Phospho-D-glycerate. D-Glycerate + ATP <=> 2-Phospho-D-glycerate + ADP (R08572, EC 2.7.1.165). Catalysed by glycerate 2-kinase: GLYCTK (128971829).
- 2-Phospho-D-glycerate <=> 3-Phospho-D-glycerate (R01518, EC 5.4.2.11). Catalysed by 2,3-bisphosphoglycerate-dependent phosphoglycerate mutase: PGAM1 (128967871); bisphosphoglycerate/phosphoglycerate mutase: BPGM (128971256).
- Ammonia <=> L-Glutamine. L-Glutamine + H2O <=> L-Glutamate + Ammonia (R00256, EC 3.5.1.2, 6.3.5.5). Catalysed by glutaminase: GLS (128967353); carbamoyl-phosphate synthase / aspartate carbamoyltransferase / dihydroorotase: CAD.
- ATP + Glycerol <=> ADP + sn-Glycerol 3-phosphate (R00847, EC 2.7.1.30). Catalysed by glycerol kinase: GK (128969244).
- ATP + Glycerone <=> ADP + Glycerone phosphate (R01011, EC 2.7.1.29). Catalysed by triose/dihydroxyacetone kinase / FAD-AMP lyase (cyclizing): TKFC (128974138).
- ADP <=> ATP. ATP + H2O <=> ADP + Orthophosphate (R00086, EC 3.6.1.15, 3.6.1.5). Catalysed by apyrase: ENTPD1 (128968052), 128976240; nucleoside-triphosphatase: NTPCR (128980698).
